One subsystem of 645127.4 (emmamglass/ProbioticsAndWomensHealth), a genome-scale metabolic model of Corynebacterium kroppenstedtii DSM 44385: 10 reactions and 18 genes.
The model file names no subsystems; reactions are grouped by the subsystem or pathway that their identifiers have in BiGG, VMH, KEGG or MetaCyc, so a group may be only a fragment of its pathway.
Identifiers like ckp:ckrop_1752 are KEGG genes, often of other species, which seem to stand in for this genome's matching genes.

1. 2-Aminoadipic Aminotransferase, EC 2.6.1.39
   L-2-Aminoadipate + 2-Oxoglutarate ⇌ 2-Oxoadipate + L-Glutamate  (cytosol)
   Genes: ckp:ckrop_1752 or abao:BEQ56_09255

2. N-Succinyl-L-2,6-Diaminoheptanedioate:2-Oxoglutarate Amino-Transferase, EC 2.6.1.17
   2-Oxoglutarate + N-Succinyl-L-2,6-diaminopimelate ⇌ L-Glutamate + N-Succinyl-L-2-amino-6-oxopimelate  (cytosol)
   Genes: ckp:ckrop_0839 or ckp:ckrop_0427 or crd:CRES_0728

3. Succinyl-Coa:2,3,4,5-Tetrahydropyridine-2,6-Dicarboxylate N-Succinyltransferase, EC 2.3.1.117
   H2O + Succinyl-CoA + tetrahydrodipicolinate ⇌ N-Succinyl-L-2-amino-6-oxopimelate + CoA  (cytosol)
   Genes: ckp:ckrop_0631 or slau:SLA_1436

4. (S)-2,3,4,5-tetrahydropyridine-2,6-dicarboxylate:NAD(P)+ oxidoreductase, EC 1.3.1.26
   tetrahydrodipicolinate + NAD ⇌ Dihydrodipicolinate + NADH + H+  (cytosol)
   Genes: ckp:ckrop_1126

5. (S)-2,3,4,5-tetrahydropyridine-2,6-dicarboxylate:NAD(P)+ oxidoreductase, EC 1.3.1.26
   NADP + tetrahydrodipicolinate ⇌ NADPH + H+ + Dihydrodipicolinate  (cytosol)
   Genes: ckp:ckrop_1126

6. N-Succinyl-LL-2,6-diaminoheptanedioate amidohydrolase, EC 3.5.1.18
   N-Succinyl-L-2,6-diaminopimelate + H2O ⇌ Succinate + LL-2,6-Diaminopimelate  (cytosol)
   Genes: ckp:ckrop_0633 or sgg:SGGBAA2069_c18030

7. DAPE, EC 5.1.1.7
   LL-2,6-Diaminopimelate ⇌ meso-2,6-Diaminopimelate  (cytosol)
   Genes: ckp:ckrop_1100

8. Udp-N-Acetylmuramoyl-L-Alanyl-D-Glutamate:(L)-Meso-2,6-Diaminoheptanedioate Gamma-Ligase (Adp-Forming), EC 6.3.2.13
   meso-2,6-Diaminopimelate + UDP-N-acetylmuramoyl-L-alanyl-D-glutamate + ATP → UDP-N-acetylmuramoyl-L-alanyl-D-gamma-glutamyl-meso-2-6-diaminopimelate + ADP + Phosphate + H+  (cytosol)
   Genes: ckp:ckrop_0742

9. UDP-N-acetylmuramoyl-L-alanyl-D-glutamyl-meso-2,6-diaminopimeloyl-D-alanyl-D-alanine synthetase, EC 6.3.2.10, 6.3.2.15
   Ala-Ala + UDP-N-acetylmuramoyl-L-alanyl-D-gamma-glutamyl-meso-2-6-diaminopimelate + ATP ⇌ UDP-N-acetylmuramoyl-L-alanyl-D-glutamyl-6-carboxy-L-lysyl-D-alanyl- D-alanine + ADP + Phosphate + H+  (cytosol)
   Genes: slac:SKTS_14590 or hmo:HM1_1592 or halk:CUU95_12670 or ckp:ckrop_0743

10. DAP-decarboxylase, EC 4.1.1.20
   H+ + meso-2,6-Diaminopimelate → L-Lysine + CO2  (cytosol)
   Genes: caer:CSV91_01285 or ckp:ckrop_1291

Genes: ckp:ckrop_1752, abao:BEQ56_09255, slac:SKTS_14590, hmo:HM1_1592, halk:CUU95_12670, ckp:ckrop_0743, ckp:ckrop_0742, ckp:ckrop_1100, ckp:ckrop_1126, ckp:ckrop_0631, slau:SLA_1436, ckp:ckrop_0633, sgg:SGGBAA2069_c18030, caer:CSV91_01285, ckp:ckrop_1291, ckp:ckrop_0839, ckp:ckrop_0427, crd:CRES_0728

Subsystem: Lysine biosynthesis